De Novo Triacylglycerol Biosynthesis TG(18:3(9Z,12Z,15Z)/18:3(6Z,9Z,12Z)/22:6(4Z,7Z,10Z,13Z,16Z,19Z)) (SMP0025713, PW026588)

Organism: Homo sapiens
Category: Metabolite Pathway / Metabolic

Description
A triglyceride (TG, triacylglycerol, TAG, or triacylglyceride) is an ester derived from glycerol and three fatty acids. Triglycerides are the main constituents of body fat in humans and other animals, as well as vegetable fat. They are also present in the blood to enable the bidirectional transference of adipose fat and blood glucose from the liver, and are a major component of human skin oils. (Wikipedia) De novo biosynthesis of triglycerides is also known as the phosphatidic acid pathway, and it is mainly associated with the liver and adipose tissue. All membrane-localized enzymes are coloured dark green in the image. First, dihydroxyacetone phosphate (or glycerone phosphate) from glycolysis is used by the cytosolic enzyme glycerol-3-phosphate dehydrogenase [NAD(+)] to synthesize sn-glycerol 3-phosphate. Second, the mitochondrial outer membrane enzyme glycerol-3-phosphate acyltransferase esterifies an acyl-group to the sn-1 position of sn-glycerol 3-phosphate to form 1-acyl-sn-glycerol 3-phosphate (lysophosphatidic acid or LPA). The next three steps are localized to the endoplasmic reticulum membrane. The enzyme 1-acyl-sn-glycerol-3-phosphate acyltransferase converts LPA into phosphatidic acid (1,2-diacyl-sn-glycerol 3-phosphate) by esterifying an acyl-group to the sn-2 position of the glycerol backbone. Next, magnesium-dependent phosphatidate phosphatase catalyzes the conversion of phosphatidic acid into diacylglycerol. Last, the enzyme diacylglycerol O-acyltransferase synthesizes triacylglycerol from diacylglycerol and a fatty acyl-CoA.

Proteins
Glycerol-3-phosphate acyltransferase 1, mitochondrial (GPAM, Q9HCL2); Glycerol-3-phosphate dehydrogenase [NAD(+)], cytoplasmic (GPD1, P21695); 1-acyl-sn-glycerol-3-phosphate acyltransferase alpha (AGPAT1, Q99943); Diacylglycerol O-acyltransferase 1 (DGAT1, O75907); Phosphatidate phosphatase LPIN1 (LPIN1, Q14693)

Metabolites
Coenzyme A; DG(18:3(9Z,12Z,15Z)/18:3(6Z,9Z,12Z)/0:0); Dihydroxyacetone phosphate; Docosahexaenoyl-CoA; Glycerol 3-phosphate; Hydrogen Ion; LPA(18:3(9Z,12Z,15Z)/0:0); NAD; NADH; PA(18:3(9Z,12Z,15Z)/18:3(6Z,9Z,12Z)); Phosphate; TG(18:3(9Z,12Z,15Z)/18:3(6Z,9Z,12Z)/22:6(4Z,7Z,10Z,13Z,16Z,19Z)); Water; alpha-Linolenoyl-CoA; gamma-Linolenoyl-CoA

Steps
1. NADH + Dihydroxyacetone phosphate + Hydrogen Ion => NAD + Glycerol 3-phosphate; catalysed by Glycerol-3-phosphate dehydrogenase [NAD(+)], cytoplasmic (GPD1)
2. alpha-Linolenoyl-CoA + Glycerol 3-phosphate => Coenzyme A + LPA(18:3(9Z,12Z,15Z)/0:0); catalysed by Glycerol-3-phosphate acyltransferase 1, mitochondrial (GPAM)
3. gamma-Linolenoyl-CoA + LPA(18:3(9Z,12Z,15Z)/0:0) => Coenzyme A + PA(18:3(9Z,12Z,15Z)/18:3(6Z,9Z,12Z)); catalysed by 1-acyl-sn-glycerol-3-phosphate acyltransferase alpha (AGPAT1)
4. Water + PA(18:3(9Z,12Z,15Z)/18:3(6Z,9Z,12Z)) => DG(18:3(9Z,12Z,15Z)/18:3(6Z,9Z,12Z)/0:0) + Phosphate; catalysed by Phosphatidate phosphatase LPIN1 (LPIN1)
5. Docosahexaenoyl-CoA + DG(18:3(9Z,12Z,15Z)/18:3(6Z,9Z,12Z)/0:0) => Coenzyme A + TG(18:3(9Z,12Z,15Z)/18:3(6Z,9Z,12Z)/22:6(4Z,7Z,10Z,13Z,16Z,19Z)); catalysed by Diacylglycerol O-acyltransferase 1 (DGAT1)

Linked pathways
Glycolysis via Dihydroxyacetone phosphate

References
PMID 18238778, PMID 21873652, PMID 16214399, PMID 8944226, PMID 24549054, PMID 7772607, PMID 14702039, PMID 17974005